One subsystem of 290338.8 (emmamglass/ProbioticsAndWomensHealth), a genome-scale metabolic model of Citrobacter koseri ATCC BAA-895: 7 reactions and 2 genes.
The model file names no subsystems; reactions are grouped by the subsystem or pathway that their identifiers have in BiGG, VMH, KEGG or MetaCyc, so a group may be only a fragment of its pathway.
The model names genes by KEGG entries, such as cko:CKO_03306. These are probably homologs, not this organism's own genes.

1. 2-(2'-methylthio)ethylmalate hydroxymutase, EC 5.4.4.-
   2-(2'-Methylthio)ethylmalate <-> 3-(2'-Methylthio)ethylmalate  (cytosol)
   Genes: cko:CKO_03306

2. 2-(3'-methylthio)heptylmalate hydroxymutase, EC 5.4.4.-
   2-(7'-Methylthio)heptylmalate <-> 3-(7'-Methylthio)heptylmalate  (cytosol)
   Genes: cko:CKO_03306

3. 2-(3'-methylthio)butylmalate hydroxymutase, EC 5.4.4.-
   2-(4'-Methylthio)butylmalate <-> 3-(4'-Methylthio)butylmalate  (cytosol)
   Genes: cko:CKO_03306

4. 2-(3'-methylthio)pentylmalate hydroxymutase, EC 5.4.4.-
   2-(5'-Methylthio)pentylmalate <-> 3-(5'-Methylthio)pentylmalate  (cytosol)
   Genes: cko:CKO_03306

5. 2-(3'-methylthio)hexylmalate hydroxymutase, EC 5.4.4.-
   2-(6'-Methylthio)hexylmalate <-> 3-(6'-Methylthio)hexylmalate  (cytosol)
   Genes: cko:CKO_03306

6. 2-(3'-methylthio)propylmalate hydroxymutase, EC 5.4.4.-
   2-(3'-Methylthio)propylmalate <-> 3-(3'-Methylthio)propylmalate  (cytosol)
   Genes: cko:CKO_03306

7. L-methionine:2-oxo-acid aminotransferase, EC 2.6.1.-, 2.6.1.88
   2-Oxo acid + L-Methionine <-> 4-methylthio 2-oxobutyrate + L-Amino acid  (cytosol)
   Genes: cko:CKO_02559

Subsystem: Glucosinolate biosynthesis